Terpenoid backbone biosynthesis in Staphylococcus aureus KT Y21
Subsystem of AGORA2 Staphylococcus aureus KT Y21, a genome-scale metabolic model of Staphylococcus aureus KT Y21, version 2.01. It holds 8 reactions and 5 genes.

1. 1-deoxy-D-xylulose 5-phosphate synthase, EC 4.1.3.37
   Glyceraldehyde 3-phosphate + H+ + Pyruvate => CO2 + 1-deoxy-D-xylulose 5-phosphate  (cytosol)
   MetaNetX MNXR55306

2. geranylgeranyltranstransferase, EC 2.5.1.81
   2-trans,6-trans,10-trans-geranylgeranyl diphosphate(3-) + Isopentenyl diphosphate => all-trans-Pentaprenyl diphosphate + Diphosphate  (cytosol)
   Genes: C428_RS04720 or C428_RS04730
   MetaNetX MNXR71442

3. trans-pentaprenyltranstransferase, EC 2.5.1.90
   Isopentenyl diphosphate + all-trans-Pentaprenyl diphosphate => all-trans-Hexaprenyl diphosphate + Diphosphate  (cytosol)
   Genes: C428_RS04720 or C428_RS04730
   MetaNetX MNXR74519

4. trans-hexaprenyltranstransferase, EC 2.5.1.30
   all-trans-Hexaprenyl diphosphate + Isopentenyl diphosphate => all-trans-Heptaprenyl diphosphate + Diphosphate  (cytosol)
   Genes: C428_RS04720 and C428_RS04730
   MetaNetX MNXR69238

5. all-trans-Heptaprenyltransferase, EC 2.5.1.90
   all-trans-Heptaprenyl diphosphate + Isopentenyl diphosphate => all-trans-Octaprenyl diphosphate + Diphosphate  (cytosol)
   MetaNetX MNXR74518

6. 2-C-methyl-D-erythritol 4-phosphate cytidylyltransferase, EC 2.7.7.60
   2-C-methyl-D-erythritol 4-phosphate + CTP + H+ => 4-(cytidine 5-diphospho)-2-C-methyl-D-erythritol + Diphosphate  (cytosol)
   Genes: C428_RS08555 or C428_RS08535
   MetaNetX MNXR69431

7. 4-(cytidine 5-diphospho)-2-C-methyl-D-erythritol kinase, EC 2.7.1.148
   4-(cytidine 5-diphospho)-2-C-methyl-D-erythritol + ATP => 2-phospho-4-(cytidine 5-diphospho)-2-C-methyl-D-erythritol + ADP + H+  (cytosol)
   Genes: C428_RS16205
   MetaNetX MNXR1102

8. prenyl transferase, EC 2.5.1.30
   Farnesyl diphosphate + 4 Isopentenyl diphosphate => all-trans-Heptaprenyl diphosphate + 4 Diphosphate  (cytosol)

Genes: C428_RS16205, C428_RS04720, C428_RS04730, C428_RS08555, C428_RS08535